One subsystem of 242750.0 (lanl/friendlyNets), a genome-scale metabolic model of Hallella bergensis: 3 reactions and 4 genes.
The model file names no subsystems; reactions are grouped by the subsystem or pathway that their identifiers have in BiGG, VMH, KEGG or MetaCyc, so a group may be only a fragment of its pathway.

1. rxn02527, EC 1.1.1.-
   Butanal + NADH + H+ <=> n-Butanol + NAD  (cytosol)
   Genes: EFA45318.1

2. Acetoacetate:CoA ligase (AMP-forming), EC 6.2.1.16
   ATP + CoA + Acetoacetate => Acetoacetyl-CoA + PPi + AMP + H+  (cytosol)
   Genes: EFA42938.1 or EFA44451.1

3. butanoyl-CoA:phosphate butanoyltransferase, EC 2.3.1.19
   Phosphate + Butyryl-CoA <=> Butanoylphosphate + CoA  (cytosol)
   Genes: EFA44936.1

Genes: EFA45318.1, EFA42938.1, EFA44451.1, EFA44936.1

Subsystem: Butanoate metabolism